AGORA2 Acinetobacter baumannii AB 2008 15 34 7: Naphthalene degradation
Organism: Acinetobacter baumannii AB 2008 15 34 7
4 reactions and 2 genes.

- 4-Hydroxymethylsalicylate + 2 proton + Nicotinamide adenine dinucleotide - reduced + O2 => 4-Hydroxymethylcatechol + Carbon dioxide + Water + Nicotinamide adenine dinucleotide in the cytosol. salicylate,NADH:oxygen oxidoreductase (EC 1.14.13.1), encoded by B751_RS0117965.
- 2 proton + m-Cresotic acid + Nicotinamide adenine dinucleotide - reduced + O2 => 4-Methylcatechol + Carbon dioxide + Water + Nicotinamide adenine dinucleotide in the cytosol. salicylate,NADH:oxygen oxidoreductase (EC 1.14.13.1), encoded by B751_RS0117965.
- Naphthyl-2-methyl-succinic acid + Succinyl-CoA <=> Naphthyl-2-methyl-succinyl-CoA + Succinate in the cytosol. Acetyl-CoA:acetoacetyl-CoA transferase, alpha subunit (EC 2.8.3.8) (EC 2.8.3.-), encoded by B751_RS0107030 and unknown gene.
- 3-Methylsalicylate + 2 proton + Nicotinamide adenine dinucleotide - reduced + O2 => 3-Methylcatechol + Carbon dioxide + Water + Nicotinamide adenine dinucleotide in the cytosol. salicylate,NADH:oxygen oxidoreductase (EC 1.14.13.1), encoded by B751_RS0117965.

Genes: B751_RS0117965, B751_RS0107030